Propanoate metabolism in an organism or community that the file does not name
Subsystem of bin10.mdl (vicru93/Community-scale-metabolic-modelling-in-AD), a genome-scale metabolic model of an organism or community that the file does not name. It holds 4 reactions and 4 genes.
The model file names no subsystems; reactions are grouped by the subsystem or pathway that their identifiers have in BiGG, VMH, KEGG or MetaCyc, so a group may be only a fragment of its pathway.

- NADPH + H+ + 2-Oxopropanal <=> NADP + Acetol in the cytosol. aldose reductase (methylglyoxal) (EC 1.1.1.-), encoded by bin10.fa_assembly.RAST.CDS.691 and bin10.fa_assembly.RAST.CDS.691_mRNA. Rhea 27989, 27988; KEGG R02528; MetaNetX MNXR95788.
- CoA + 2-Oxobutyrate + 2 Oxidizedferredoxin => CO2 + H+ + Propionyl-CoA + 2 Reducedferredoxin in the cytosol. 2-oxobutanoate:ferredoxin 2-oxidoreductase (CoA-propanoylating) (EC 1.2.7.1, 1.2.7.2), encoded by bin10.fa_assembly.RAST.CDS.216 and bin10.fa_assembly.RAST.CDS.216_mRNA. KEGG R01199; MetaNetX MNXR106860.
- Acetyl-CoA + Oxaloacetate => Pyruvate + Malonyl-CoA in the cytosol. Malonyl-CoA:pyruvate carboxytransferase (EC 2.1.3.1), no gene assigned. KEGG R00353; MetaNetX MNXR106487.
- NH3 + 2-Oxobutyrate => 1-Aminocyclopropane-1-carboxylate + H2O in the cytosol. 1-aminocyclopropane-1-carboxylate aminohydrolase (isomerizing) (EC 4.1.99.4, 3.5.99.7), no gene assigned. Rhea 16936, 16934; KEGG R00997; MetaNetX MNXR95217.

Genes: bin10.fa_assembly.RAST.CDS.691, bin10.fa_assembly.RAST.CDS.691_mRNA, bin10.fa_assembly.RAST.CDS.216, bin10.fa_assembly.RAST.CDS.216_mRNA